Squalene and cholesterol synthesis in Mus musculus
Subsystem of Mus musculus (SchroederLabWSU/ecMMU1868-TPS), a genome-scale metabolic model of Mus musculus. It holds 8 reactions and 6 genes.

1. Desmosterol Reductase
   Desmosterol [endoplasmic_reticulum] + Proton [endoplasmic_reticulum] + Nicotinamide Adenine Dinucleotide Phosphate - Reduced [endoplasmic_reticulum] + 11.921 prot_Q8VCH6 [cytoplasm] -> Cholesterol [endoplasmic_reticulum] + Nicotinamide Adenine Dinucleotide Phosphate [endoplasmic_reticulum]
   Genes: Dhcr24

2. Mevalonate kinase  atp, EC 2.7.1.36
   Adenosine Triphosphate + (R)-Mevalonate + 0.0185303 prot_A0A0G2JDI0 -> (R)-5-Phosphonatomevalonate + Adenosine Diphosphate + Proton  (cytoplasm)
   Genes: Mvk

3. Phosphomevalonate kinase, EC 2.7.4.2
   (R)-5-Phosphonatomevalonate + Adenosine Triphosphate + 0.488644 prot_D3YXP6 -> (R)-5-Diphosphomevalonate + Adenosine Diphosphate  (cytoplasm)
   Genes: Pmvk

4. Diphosphomevalonate decarboxylase, EC 4.1.1.33
   (R)-5-Diphosphomevalonate + Adenosine Triphosphate + 3.15657 prot_Q3UYC1 -> Adenosine Diphosphate + Carbon Dioxide + Isopentenyl Diphosphate + Orthophosphate  (cytoplasm)
   Genes: Mvd

5. Isopentenyl-diphosphate D-isomerase, EC 5.3.3.2
   Isopentenyl Diphosphate + 0.000301719 prot_G3XA48 -> Dimethylallyl Diphosphate  (cytoplasm)
   Genes: Idi1

6. Isopentenyl-diphosphate D-isomerase (reversible), EC 5.3.3.2
   Dimethylallyl Diphosphate + 0.000301719 prot_G3XA48 -> Isopentenyl Diphosphate  (cytoplasm)
   Genes: Idi1

7. Isopentenyl-diphosphate D-isomerase, EC 5.3.3.2
   Isopentenyl Diphosphate + 0.000247724 prot_Q8BFZ6 -> Dimethylallyl Diphosphate  (cytoplasm)
   Genes: Idi2

8. Isopentenyl-diphosphate D-isomerase (reversible), EC 5.3.3.2
   Dimethylallyl Diphosphate + 0.000247724 prot_Q8BFZ6 -> Isopentenyl Diphosphate  (cytoplasm)
   Genes: Idi2

Genes: Mvd, Dhcr24, Idi1, Idi2, Mvk, Pmvk